thr_o2 (SBRG/MetPath): Exchange and demand reactions
Organism: Escherichia coli str. K-12 substr. MG1655
323 reactions.

Boundary reactions, extracellular space, leaves the system: (R)-Propane-1,2-diol; (S)-Propane-1,2-diol; 1,4-alpha-D-glucan; 1,5-Diaminopentane; 2',3'-Cyclic AMP; 2',3'-Cyclic CMP; 2',3'-Cyclic GMP; 2',3'-Cyclic UMP; 2,3-diaminopropionate; Meso-2,6-Diaminoheptanedioate; 2-Dehydro-3-deoxy-D-gluconate; 3,4-Dihydroxyphenylacetaldehyde; 3'-AMP; 3'-cmp; 3'-GMP; 3-hydroxycinnamic acid; 3-Hydroxypropanoate; 3-(3-hydroxy-phenyl)propionate; 3'-UMP; 4-Aminobutanoate; 4-Hydroxyphenylacetaldehyde; 5-Dehydro-D-gluconate; 5-Methylthio-D-ribose; L-alanine-D-glutamate; L-alanine-D-glutamate-meso-2,6-diaminoheptanedioate; L-alanine-D-glutamate-meso-2,6-diaminoheptanedioate-D-alanine; L-alanine-L-glutamate; Acetate; Acetoacetate; Acetaldehyde; N-Acetyl-D-galactosamine; N-Acetyl-D-galactosamine 1-phosphate; N-Acetyl-D-glucosamine; N-Acetyl-D-glucosamine 1-phosphate; N-Acetyl-D-mannosamine; N-Acetylmuramate; N-Acetylneuraminate; 4-Amino-4-deoxy-L-arabinose modified core oligosaccharide lipid A; O-Acetyl-L-serine; Adenine; Adenosine; Adenosylcobalamin; Silver; Agmatine; 2-Oxoglutarate; Beta-Alanine; D-Alanine; L-Alanine; D-Alanyl-D-alanine; D-Allose; Allantoin; AMP; N-Acetyl-D-glucosamine(anhydrous)N-Acetylmuramic acid; L-Arabinose; Arbutin; Aerobactin minus Fe3; Aerobactin; L-Arginine; L-Ascorbate; L-Asparagine; Arsenite; L-Aspartate; Biotin; Butyrate (n-C4:0); Butanesulfonate; Cobinamide; Cadmium; Cys-Gly; Choline; N,N'-diacetylchitobiose; Citrate; Chloramphenicol; CMP; Core oligosaccharide lipid A; Core oligosaccharide lipid A diphosphate; Coprogen; Coprogen unloaded (no Fe(III)); L-Carnitine; D-Carnitine; Cytosine; Cu+; Hydrogen cyanide; Cyanate; D-Cysteine; L-Cysteine; Cytidine; Deoxyadenosine; DAMP; Decanoate (n-C10:0); DCMP; Deoxycytidine; Dodecanoate (n-C12:0); DGMP; Deoxyguanosine; Dihydroxyacetone; DIMP; Deoxyinosine; Dimethyl sulfide; Dimethyl sulfoxide; Dopamine; Doxorubicin; DTMP; DUMP; Deoxyuridine; (enterobacterial common antigen)x4 core oligosaccharide lipid A; Phosphoethanolamine KDO(2)-lipid (A); Enterochelin; Ethanolamine; Ethanesulfonate; Ethanol; D-Fructose 6-phosphate; Formaldehyde; Fe(III)dicitrate; Ferric 2,3-dihydroxybenzoylserine; Fe(III)hydroxamate; Fe(III)hydoxamate, unloaded; Ferrichrome; Ferrichrome minus Fe(III); Fe-enterobactin; Ferroxamine; Ferroxamine minus Fe(3); Formate; D-Fructose; Fructoselysine; D-Fructuronate; L-Fucose; Fumarate; Fusidic acid; D-Glucose 1-phosphate; Sn-Glycero-3-phosphocholine; Sn-Glycero-3-phosphoethanolamine; Glycerophosphoglycerol; Sn-Glycero-3-phospho-1-inositol; Glycerophosphoserine; D-Glucose 6-phosphate; D-Galactose; Beta D-Galactose; Alpha-D-Galactose 1-phosphate; D-Galactarate; D-Galactonate; L-Galactonate; Galactitol; D-Galacturonate; D-Glucosamine; D-Glucosamine 6-phosphate; Gamma-butyrobetaine; GDP; D-Gluconate; D-Glucarate; D-Glucuronate.

Boundary reactions, extracellular space, leaves the system: D-Glucuronate 1-phosphate; L-Glutamine; L-Glutamate; Glycine; D-Glyceraldehyde; Glycine betaine; Glycerol; (R)-Glycerate; Glycerol 2-phosphate; Glycerol 3-phosphate; Glycolate; GMP; Guanosine; Oxidized glutathione; Reduced glutathione; GTP; Guanine; H2; Hydrogen peroxide; Hydrogen sulfide; Hepta-acylated core oligosaccharide lipid A (E. coli); Hepta-acylated KDO(2)-lipid (A); Hexadecanoate (n-C16:0); Hexadecenoate (n-C16:1); Hg2+; L-Histidine; L-Homoserine; Hexanoate (n-C6:0); Hypoxanthine; L-Idonate; L-Isoleucine; IMP; Indole; Myo-Inositol; Inosine; Isethionic acid; KDO(2)-lipid IV(A); D-Lactate; L-Lactate; Lactose; L-Leucine; KDO(2)-lipid (A); Cold adapted KDO(2)-lipid (A); Lipoate; L-Lysine; L-Lyxose; D-Malate; L-Malate; Maltose; Maltohexaose; Maltopentaose; Maltotriose; Maltotetraose; D-Mannose; D-Mannose 6-phosphate; 2(alpha-D-Mannosyl)-D-glycerate; Melibiose; Methanol; D-Methionine; L-Methionine; L-methionine-R-sulfoxide; L-Methionine Sulfoxide; Minocycline; Myo-Inositol hexakisphosphate; S-Methyl-L-methionine; D-Mannitol; Methanesulfonate; Nitrous oxide; Nicotinate; NMN; Nitric oxide; Nitrite; Nitrate; Novobiocin; (O16 antigen)x4 core oligosaccharide lipid A; Superoxide anion; Octadecanoate (n-C18:0); Octadecenoate (n-C18:1); Octanoate (n-C8:0); Ornithine; Orotate; Phenylacetaldehyde; Phenethylamine; L-Phenylalanine; Protoheme; (R)-Pantothenate; Propionate (n-C3:0); Propanal; Phenylpropanoate; Phosphonate; L-Proline; L-Prolinylglycine; Psicoselysine; O-Phospho-L-serine; Putrescine; Pyridoxamine; Pyridoxal; Pyridoxine; Pyruvate; Quinate; Alpha-D-Ribose 5-phosphate; Rifampin; D-Ribose; L-Rhamnose; D-Sorbitol; D-Serine; L-Serine; Shikimate; Sulfur dioxide; Sulfite; Spermidine; Succinate; Sucrose; Sulfoacetate; D-tartrate; L-tartrate; Taurine; Thiocyanate; Thiamin; L-Threonine O-3-phosphate; Thymine; Thymidine; Trimethylamine; Trimethylamine N-oxide; Trehalose; L-Tryptophan; Thiosulfate; Tetradecanoate (n-C14:0); Tetradecenoate (n-C14:1); Tetracycline; Tyramine; L-Tyrosine; Phosphotyrosine; UDP-N-acetyl-D-glucosamine; UDP-N-acetyl-D-galactosamine; UDPglucose; UDPgalactose; UDP-D-glucuronate; UMP; Uracil; Urea; Uridine; L-Valine; Xanthine; Xanthosine 5'-phosphate; Xanthosine; D-Xylose; L-Xylulose.

Boundary reactions, extracellular space, both ways: Calcium; Cob(I)alamin; Chloride; CO2; Co2+; Cu2+; Fe2+; Fe3+; H+; H2O; Potassium; Magnesium; Mn2+; Molybdate; Sodium; Ammonium; Nickel; O2; Phosphate; Selenate; Selenite; Sulfate; L-Threonine; Tungstate; Zinc.